Cardiolipin Biosynthesis CL(10:0/14:1(9Z)/15:1(9Z)/29:0) (PW004564)

Organism: Saccharomyces cerevisiae S288C
Source: YMDB

Reactions of these enzymes among the pathway's metabolites:
1. PA(10:0/14:1(9Z)) + Hydrogen Ion + Cytidine triphosphate => Pyrophosphate + CDP-DG(10:0/14:1(9Z)); enzyme: Phosphatidate cytidylyltransferase (CDS1), Phosphatidate cytidylyltransferase, mitochondrial (TAM41)
2. CDP-DG(10:0/14:1(9Z)) + Glycerol 3-phosphate => PGP(16:0/16:0) + Hydrogen Ion + Cytidine monophosphate; enzyme: CDP-diacylglycerol--glycerol-3-phosphate 3-phosphatidyltransferase (PGS1)
3. PGP(16:0/16:0) + water => phosphate + PG(16:0/16:0); enzyme: Phosphatidylglycerophosphatase GEP4, mitochondrial (GEP4)
4. PG(16:0/16:0) + CDP-DG(15:1(9Z)/29:0) => Cytidine monophosphate + Hydrogen Ion + CL(10:0/14:1(9Z)/15:1(9Z)/29:0); enzyme: Cardiolipin synthase (CRD1)
5. CL(10:0/14:1(9Z)/15:1(9Z)/29:0) => 1-MLCL(0:0/16:0/16:0/16:0); enzyme: Cld1p (N1P9W4)
6. 2-MLCL(16:0/16:0/16:0/0:0) => CL(10:0/14:1(9Z)/15:1(9Z)/29:0); enzyme: Taz1p (N1NWI7)

Proteins:
Probable 1-acyl-sn-glycerol-3-phosphate acyltransferase (SLC1, YDL052C, P33333); Glycerol-3-phosphate O-acyltransferase 1 (GPT1, YBL011W, P32784); Glycerol-3-phosphate O-acyltransferase 2 (GPT2, YKR067W, P36148); Lysophospholipid acyltransferase (ALE1, YOR175C, Q08548); CDP-diacylglycerol--glycerol-3-phosphate 3-phosphatidyltransferase (PGS1, YCL004W, P25578); Phosphatidate cytidylyltransferase (CDS1, YBR029C, P38221); Cardiolipin synthase (CRD1, YDL142C, Q07560); Lipase 5 (TGL5, YOR081C, Q12043); Lipase 4 (TGL4, YKR089C, P36165); Phosphatidylglycerophosphatase GEP4, mitochondrial (GEP4, YHR100C, P38812); Taz1p (N1NWI7); Cld1p (N1P9W4); Mitochondrial distribution and morphology protein 35 (MDM35, YKL053C-A, O60200); Mitochondrial distribution and morphology protein 10 (MDM10, YAL010C, P18409); Maintenance of mitochondrial morphology protein 1 (MMM1, YLL006W, P41800); Mitochondrial distribution and morphology protein 34 (MDM34, YGL219C, P53083); Phosphatidate cytidylyltransferase, mitochondrial (TAM41, YGR046W, P53230); Protein UPS1, mitochondrial (UPS1, YLR193C, Q05776); Lysophosphatidic acid:oleoyl-CoA acyltransferase 1 (LOA1, YPR139C, Q06508); Mitochondrial distribution and morphology protein 12 (MDM12, YOL009C, Q92328)

Metabolites:
Coenzyme A; Glycerol 3-phosphate; Pyrophosphate; LPA(16:0/0:0); Cytidine triphosphate; Palmityl-CoA; Dihydroxyacetone phosphate; Cytidine monophosphate; NADPH; NADP; hexadec-2-enoyl-CoA; palmitoyl-CoA; hydron; water; phosphate; PA(16:0/16:1(9Z)); CL(10:0/14:1(9Z)/15:1(9Z)/29:0); 1-MLCL(0:0/16:0/16:0/16:0); 2-MLCL(16:0/16:0/16:0/0:0); CDP-DG(10:0/14:1(9Z)); CDP-DG(15:1(9Z)/29:0); PA(10:0/14:1(9Z)); PGP(16:0/16:0); PG(16:0/16:0); Glycerone phosphate